Degradation of aromatic compounds - Shewanella khirikhana
KEGG pathway skh01220
Organism: Shewanella khirikhana (Prokaryotes > Bacteria > other Gammaproteobacteria > Shewanella)
Projected from a reference pathway through KEGG orthologs, so not all of it need apply to this organism.
Class: Pathway map

[Reactions]
2-Hydroxymuconate <=> gamma-Oxalocrotonate (R03966, EC 5.3.2.6). Catalysed by 4-oxalocrotonate tautomerase: STH12_00653.
Acetaldehyde => Acetyl-CoA. Acetaldehyde + CoA + NAD+ <=> Acetyl-CoA + NADH + H+ (R00228, EC 1.2.1.10). Catalysed by acetaldehyde dehydrogenase / alcohol dehydrogenase: adhE (STH12_01370).
2-Hydroxy-5-methyl-cis,cis-muconate <=> 2-Oxo-5-methyl-cis-muconate (R05389, EC 5.3.2.6). Catalysed by 4-oxalocrotonate tautomerase: STH12_00653.
5-Carboxymethyl-2-hydroxymuconate <=> 5-Carboxy-2-oxohept-3-enedioate (R04379, EC 5.3.3.10). Catalysed by 5-carboxymethyl-2-hydroxymuconate isomerase: STH12_01838.
3,4-Dihydroxybenzoate => 3-Carboxy-cis,cis-muconate. 3,4-Dihydroxybenzoate + Oxygen <=> 3-Carboxy-cis,cis-muconate (R01631, EC 1.13.11.3). Catalysed by protocatechuate 3,4-dioxygenase, beta subunit: STH12_02853.
Phenol => 4-Hydroxybenzoate. 4-Hydroxybenzoate <=> Phenol + CO2 (R01238, EC 4.1.1.61). Catalysed by flavin prenyltransferase: STH12_00291.
1-Hydroxymethylnaphthalene => 1-Naphthaldehyde. 1-Hydroxymethylnaphthalene + NAD+ <=> 1-Naphthaldehyde + NADH + H+ (R06917, EC 1.1.1.1). Catalysed by S-(hydroxymethyl)glutathione dehydrogenase / alcohol dehydrogenase: frmA (STH12_03650); acetaldehyde dehydrogenase / alcohol dehydrogenase: adhE; alcohol dehydrogenase: adhB (STH12_02236).
(2-Naphthyl)methanol => 2-Naphthaldehyde. (2-Naphthyl)methanol + NAD+ <=> 2-Naphthaldehyde + NADH + H+ (R06927, EC 1.1.1.1). Catalysed by S-(hydroxymethyl)glutathione dehydrogenase / alcohol dehydrogenase: frmA; acetaldehyde dehydrogenase / alcohol dehydrogenase: adhE; alcohol dehydrogenase: adhB.
